Terpenoid backbone biosynthesis in Lacticaseibacillus rhamnosus
Subsystem of Lactobacillus rhamnosus strain Lrh5 (Tjmoutinho/Lactobacillus), a genome-scale metabolic model of Lacticaseibacillus rhamnosus. It holds 9 reactions and 11 genes.
The model file names no subsystems; reactions are grouped by the subsystem or pathway that their identifiers have in BiGG, VMH, KEGG or MetaCyc, so a group may be only a fragment of its pathway.

1. ATP:(R)-mevalonate 5-phosphotransferase (rxn01607_c), EC 2.7.1.36
   ATP + Mevalonic acid <=> ADP + H+ + 5-phosphomevalonate  (cytosol)
   Genes: 47715_._154_._peg_._2789

2. ATP:(R)-5-phosphomevalonate phosphotransferase (rxn02322_c), EC 2.7.4.2
   ATP + H+ + 5-phosphomevalonate <=> ADP + 5-diphosphomevalonate  (cytosol)
   Genes: 47715_._154_._peg_._1501

3. ATP:(R)-5-diphosphomevalonate carboxy-lyase (adding ATP; isopentenyl-diphosphate-forming) (rxn00829_c), EC 4.1.1.33
   ATP + 5-diphosphomevalonate => ADP + Phosphate + CO2 + Isopentenyldiphosphate  (cytosol)
   Genes: 47715_._154_._peg_._1478 or 47715_._154_._peg_._2790

4. trans,trans-Farnesyl-diphosphate:isopentenyl-diphosphate farnesyltranstransferase (rxn01486_c), EC 2.5.1.29
   Isopentenyldiphosphate + Farnesyldiphosphate => PPi + H+ + Geranylgeranyl diphosphate  (cytosol)
   Genes: (47715_._154_._peg_._1428 or 47715_._154_._peg_._2934) or 47715_._154_._peg_._2935

5. Isopentenyl-diphosphate delta3-delta2-isomerase (rxn00830_c), EC 5.3.3.2
   Isopentenyldiphosphate <=> DMAPP  (cytosol)
   Genes: 47715_._154_._peg_._1479

6. Dimethylallyl-diphosphate:isopentenyl-diphosphate (rxn01213_c), EC 2.5.1.1
   Isopentenyldiphosphate + DMAPP => PPi + H+ + Geranyldiphosphate  (cytosol)
   Genes: 47715_._154_._peg_._2454

7. Geranyl-diphosphate:isopentenyl-diphosphate geranyltrans-transferase (rxn01466_c), EC 2.5.1.10
   Isopentenyldiphosphate + Geranyldiphosphate => PPi + H+ + Farnesyldiphosphate  (cytosol)
   Genes: 47715_._154_._peg_._2454 or 47715_._154_._peg_._2454

8. Undecaprenyl diphosphate synthase (rxn09345_c), EC 2.5.1.31
   8 Isopentenyldiphosphate + Farnesyldiphosphate <=> 8 PPi + 8 H+ + Bactoprenyl diphosphate  (cytosol)
   Genes: 47715_._154_._peg_._2207

9. (R)-Mevalonate:NAD+ oxidoreductase (CoA-acetylating) (rxn01500_c), EC 1.1.1.88
   2 NAD + CoA + Mevalonic acid <=> 2 NADH + 2 H+ + HMG-CoA  (cytosol)
   Genes: 47715_._154_._peg_._591